Valine, leucine, and isoleucine metabolism in Bacillus subtilis subsp. subtilis str. 168
Subsystem of mh1_transposed_filled_constrained (YahyaFarooqi/AntiGEM), a genome-scale metabolic model of Bacillus subtilis subsp. subtilis str. 168. It holds 11 reactions and 9 genes.
The model file names no subsystems; reactions are grouped by the subsystem or pathway that their identifiers have in BiGG, VMH, KEGG or MetaCyc, so a group may be only a fragment of its pathway.

1. Dihydroxy-acid dehydratase (2,3-dihydroxy-3-methylbutanoate), EC 4.2.1.9
   (R)-2,3-Dihydroxy-3-methylbutanoate -> 3-Methyl-2-oxobutanoate + H2O  (cytosol)
   Genes: ilvD [BSU21870]

2. 2-isopropylmalate synthase, EC 2.3.3.13
   3-Methyl-2-oxobutanoate + Acetyl-CoA + H2O -> 3-Carboxy-3-hydroxy-4-methylpentanoate + CoA + H+  (cytosol)
   Genes: leuA [BSU28280]

3. 2-isopropylmalate hydratase, EC 4.2.1.33
   2-Isopropylmaleate + H2O <-> 3-Carboxy-3-hydroxy-4-methylpentanoate  (cytosol)
   Genes: leuC [BSU28260] and leuD [BSU28250]

4. 3-isopropylmalate dehydrogenase, EC 1.1.1.85
   3-Carboxy-2-hydroxy-4-methylpentanoate + NAD+ -> 3-Carboxy-4-methyl-2-oxopentanoate + H+ + NADH  (cytosol)
   Genes: leuB [BSU28270]

5. 2-Oxo-4-methyl-3-carboxypentanoate decarboxylation, EC 1.1.1.85
   3-Carboxy-4-methyl-2-oxopentanoate + H+ -> 4-Methyl-2-oxopentanoate + CO2  (cytosol)

6. 3-isopropylmalate dehydratase, EC 4.2.1.33
   3-Carboxy-2-hydroxy-4-methylpentanoate <-> 2-Isopropylmaleate + H2O  (cytosol)
   Genes: leuC [BSU28260] and leuD [BSU28250]

7. Ketol-acid reductoisomerase (2,3-dihydroxy-3-methylbutanoate), EC 1.1.1.86, 1.1.1.383
   (R)-2,3-Dihydroxy-3-methylbutanoate + NADP+ <-> (S)-2-Acetolactate + H+ + NADPH  (cytosol)
   Genes: ilvC [BSU28290]

8. Acetolactate synthase, EC 2.2.1.6
   H+ + 2 Pyruvate -> (S)-2-Acetolactate + CO2  (cytosol)
   Genes: (ilvB [BSU28310] and ilvH [BSU28300]) or alsS [BSU36010]

9. 2-aceto-2-hydroxybutanoate synthase, EC 2.2.1.6
   2-Oxobutanoate + H+ + Pyruvate -> (S)-2-Aceto-2-hydroxybutanoate + CO2  (cytosol)
   Genes: alsS [BSU36010] or (ilvB [BSU28310] and ilvH [BSU28300])

10. Ketol-acid reductoisomerase (2-Acetolactate), EC 1.1.1.86
   (S)-2-Aceto-2-hydroxybutanoate + H+ + NADPH <-> (R)-2,3-Dihydroxy-3-methylpentanoate + NADP+  (cytosol)
   Genes: ilvC [BSU28290]

11. Dihydroxy-acid dehydratase (2,3-dihydroxy-3-methylpentanoate), EC 4.2.1.9
   (R)-2,3-Dihydroxy-3-methylpentanoate -> (S)-3-Methyl-2-oxopentanoate + H2O  (cytosol)
   Genes: ilvD [BSU21870]